Oxidative Phosphorylation in an organism or community that the file does not name
Subsystem of ModelinRefCondition_glyald (SystemsBioinformatics/cbmpy), a genome-scale metabolic model of an organism or community that the file does not name. It holds 16 reactions.
The model file names no subsystems; reactions are grouped by the subsystem or pathway that their identifiers have in BiGG, VMH, KEGG or MetaCyc, so a group may be only a fragment of its pathway.

1. ATP synthase (four protons for one ATP) (periplasm), EC 3.6.3.14
   3 ADP [cytosol] + 3 Phosphate [cytosol] + 14 H+ [periplasm] => 3 ATP [cytosol] + 11 H+ [cytosol] + 3 H2O [cytosol]

2. NAD(P)H dehydrogenase (plastoquinone-8 & 3 protons) (tilacoide)
   4 H+ [cytosol] + NADPH [cytosol] + Plastoquinone [thylakoid lumen] => NADP+ [cytosol] + 3 H+ [thylakoid lumen] + Plastoquinol [thylakoid lumen]

3. NAD transhydrogenase, EC 1.6.1.1, 1.6.1.2, 1.6.1.3
   NAD+ + NADPH => NADH + NADP+  (cytosol)

4. thioredoxin reductase (NADPH), EC 1.6.4.5, 1.8.1.9
   H+ + NADPH + Oxidized thioredoxin => NADP+ + Reduced thioredoxin  (cytosol)

5. NAD(P)H dehydrogenase (plastoquinone-8 & 3 protons) (tilacoide)
   4 H+ [cytosol] + NADH [cytosol] + Plastoquinone [thylakoid lumen] => NAD+ [cytosol] + 3 H+ [thylakoid lumen] + Plastoquinol [thylakoid lumen]

6. Succinate dehyrdogenase
   Ubiquinone-8 [cytosol] + FADH2 [extracellular space] <=> Ubiquinol-8 [cytosol] + FAD [cytosol]

7. ATP synthetase(u)
   3 ADP [cytosol] + 3 Phosphate [cytosol] + 14 H+ [thylakoid lumen] => 3 ATP [cytosol] + 11 H+ [cytosol] + 3 H2O [cytosol]

8. NADH dehydrogenase 2 (plastoquinone-8) (tilacoide)
   H+ [cytosol] + NADH [cytosol] + Plastoquinone [thylakoid lumen] => NAD+ [cytosol] + Plastoquinol [thylakoid lumen]

9. NADH dehydrogenase (ubiquinone-8 )
   H+ + NADH + Ubiquinone-8 => NAD+ + Ubiquinol-8  (cytosol)

10. NAD(P)H dehydrogenase (plastoquinone-8 & 3 protons) (periplasm)
   4 H+ [cytosol] + NADPH [cytosol] + Plastoquinone [periplasm] => NADP+ [cytosol] + 3 H+ [periplasm] + Plastoquinol [periplasm]

11. cytochrome b6/f complex periplasm
   2 H+ [cytosol] + Plastoquinol [periplasm] + 2 Ferricytochrome c6 [periplasm] => 4 H+ [periplasm] + Plastoquinone [periplasm] + 2 Ferrocytochrome c6 [periplasm]

12. cytochrome c oxidase, synechocystis (2 protons)
   4 H+ [cytosol] + 2 Ferrocytochrome c6 [periplasm] + 0.5 O2 [periplasm] => 2 H+ [periplasm] + 2 Ferricytochrome c6 [periplasm] + H2O [periplasm]

13. NAD(P)H dehydrogenase (plastoquinone-8 & 3 protons) (periplasm)
   4 H+ [cytosol] + NADH [cytosol] + Plastoquinone [periplasm] => NAD+ [cytosol] + 3 H+ [periplasm] + Plastoquinol [periplasm]

14. cytochrome oxidase bd (plastocianine-8_ 2 protons) (periplasm)
   Plastoquinol + 0.5 O2 => Plastoquinone + H2O  (periplasm)

15. cytochrome b6/f complex periplasm
   2 H+ [cytosol] + 2 Plastocyanin(Cu2+) [periplasm] + Plastoquinol [periplasm] => 4 H+ [periplasm] + 2 Plastocyanin(Cu+) [periplasm] + Plastoquinone [periplasm]

16. cytochrome c oxidase, synechocystis (2 protons periplasm)
   4 H+ [cytosol] + 2 Plastocyanin(Cu+) [periplasm] + 0.5 O2 [periplasm] => 2 H+ [periplasm] + 2 Plastocyanin(Cu2+) [periplasm] + H2O [periplasm]